Cardiolipin Biosynthesis CL(20:2(11Z,14Z)/20:4(5Z,8Z,11Z,14Z)/20:2(11Z,14Z)/20:3(11Z,14Z,17Z)) (PW341531)

Organism: Mus musculus
Category: Metabolic
Propagated by homology from PW251978

Description:
Cardiolipin (CL) is an important component of the inner mitochondrial membrane where it constitutes about 20% of the total lipid composition. It is essential for the optimal function of numerous enzymes that are involved in mitochondrial energy metabolism (Wikipedia). Cardiolipin biosynthesis occurs mainly in the mitochondria, but there also exists an alternative synthesis route for CDP-diacylglycerol that takes place in the endoplasmic reticulum. This second route may supplement this pathway. All membrane-localized enzymes are coloured dark green in the image. First, dihydroxyacetone phosphate (or glycerone phosphate) from glycolysis is used by the cytosolic enzyme glycerol-3-phosphate dehydrogenase [NAD(+)] to synthesize sn-glycerol 3-phosphate. Second, the mitochondrial outer membrane enzyme glycerol-3-phosphate acyltransferase esterifies an acyl-group to the sn-1 position of sn-glycerol 3-phosphate to form 1-acyl-sn-glycerol 3-phosphate (lysophosphatidic acid or LPA). Third, the enzyme 1-acyl-sn-glycerol-3-phosphate acyltransferase converts LPA into phosphatidic acid (PA or 1,2-diacyl-sn-glycerol 3-phosphate) by esterifying an acyl-group to the sn-2 position of the glycerol backbone. PA is then transferred to the inner mitochondrial membrane to continue cardiolipin synthesis. Fourth, magnesium-dependent phosphatidate cytidylyltransferase catalyzes the conversion of PA into CDP-diacylglycerol. Fifth, CDP-diacylglycerol--glycerol-3-phosphate 3-phosphatidyltransferase synthesizes phosphatidylglycerophosphate (PGP). Sixth, phosphatidylglycerophosphatase and protein-tyrosine phosphatase dephosphorylates PGP to form phosphatidylglycerol (PG). Last, cardiolipin synthase catalyzes the synthesis of cardiolipin by transferring a phosphatidyl group from a second CDP-diacylglycerol to PG. It requires a divalent metal cation cofactor.

Proteins:
Glycerol-3-phosphate dehydrogenase [NAD(+)], cytoplasmic (Gpd1, P13707); Glycerol-3-phosphate dehydrogenase [NAD(+)], cytoplasmic (Gpd1, Q5DTS5); 1-Acyl-sn-glycerol-3-phosphate acyltransferase epsilon (Agpat5, Q9D1E8); 1-acyl-sn-glycerol-3-phosphate acyltransferase epsilon (Agpat5, Q8CGN6); Phosphatidate cytidylyltransferase 2 (Cds2, Q99L43); Phosphatidate cytidylyltransferase 2 (Cds2, Q6NSU1); CDP-diacylglycerol--glycerol-3-phosphate 3-phosphatidyltransferase, mitochondrial (Pgs1, Q8BHF7); CDP-diacylglycerol--glycerol-3-phosphate 3-phosphatidyltransferase, mitochondrial (Pgs1, Q8R4R7); Phosphatidylglycerophosphatase and protein-tyrosine phosphatase 1 (Ptpmt1, Q66GT5); Phosphatidylglycerophosphatase and protein-tyrosine phosphatase 1 (Ptpmt1, Q9D622); Glycerol-3-phosphate acyltransferase; Cardiolipin synthase

Genes in the diagram:
Gpam, Crls1

Metabolites:
Arachidonyl-CoA; Coenzyme A; Cytidine monophosphate; Cytidine triphosphate; Dihydroxyacetone phosphate; Eicosadienoyl-CoA; Glycerol 3-phosphate; Hydrogen Ion; LysoPA(20:2(11Z,14Z)/0:0); NAD; NADH; PA(20:2(11Z,14Z)/20:4(5Z,8Z,11Z,14Z)); PG(16:0/16:0); Phosphate; Pyrophosphate; Water

Reactions among these elements:
1. Dihydroxyacetone phosphate + NADH => Glycerol 3-phosphate + NAD; catalysed by Glycerol-3-phosphate dehydrogenase [NAD(+)], cytoplasmic (Gpd1)
2. Eicosadienoyl-CoA + Glycerol 3-phosphate => Coenzyme A + LysoPA(20:2(11Z,14Z)/0:0); catalysed by Glycerol-3-phosphate acyltransferase (Gpam)
3. LysoPA(20:2(11Z,14Z)/0:0) + Arachidonyl-CoA => Coenzyme A + PA(20:2(11Z,14Z)/20:4(5Z,8Z,11Z,14Z)); catalysed by 1-Acyl-sn-glycerol-3-phosphate acyltransferase epsilon